Biosynthesis of nucleotide sugars - Clostridium botulinum A ATCC 19397
KEGG pathway cba01250
Organism: Clostridium botulinum A ATCC 19397 (Prokaryotes > Bacteria > Clostridia > Clostridium)
The steps and any description are KEGG's general ones. This genome's genes are matched to them by orthology.
Class: Pathway map

[UDP-MurNAc biosynthesis, Fru-6P => UDP-MurNAc (module M00995, complete in this genome)]
Step 1: D-Fructose 6-phosphate => D-Glucosamine 6-phosphate. L-Glutamine + D-Fructose 6-phosphate <=> L-Glutamate + D-Glucosamine 6-phosphate (R00768, EC 2.6.1.16). Catalysed by glutamine---fructose-6-phosphate transaminase (isomerizing): glmS (CLB_3467).
Step 2: D-Glucosamine 6-phosphate => alpha-D-Glucosamine 1-phosphate. alpha-D-Glucosamine 1-phosphate <=> D-Glucosamine 6-phosphate (R02060, EC 5.4.2.10). Catalysed by phosphoglucosamine mutase: glmM (CLB_3477).
Step 3: alpha-D-Glucosamine 1-phosphate => N-Acetyl-alpha-D-glucosamine 1-phosphate. Acetyl-CoA + alpha-D-Glucosamine 1-phosphate <=> CoA + N-Acetyl-alpha-D-glucosamine 1-phosphate (R05332, EC 2.3.1.157). Catalysed by bifunctional UDP-N-acetylglucosamine pyrophosphorylase / glucosamine-1-phosphate N-acetyltransferase: glmU (CLB_3626).
Step 4: N-Acetyl-alpha-D-glucosamine 1-phosphate => UDP-N-acetyl-alpha-D-glucosamine. UTP + N-Acetyl-alpha-D-glucosamine 1-phosphate <=> Diphosphate + UDP-N-acetyl-alpha-D-glucosamine (R00416, EC 2.7.7.23). Catalysed by bifunctional UDP-N-acetylglucosamine pyrophosphorylase / glucosamine-1-phosphate N-acetyltransferase: glmU.
Step 5: UDP-N-acetyl-alpha-D-glucosamine => UDP-N-acetyl-3-(1-carboxyvinyl)-D-glucosamine. Phosphoenolpyruvate + UDP-N-acetyl-alpha-D-glucosamine <=> UDP-N-acetyl-3-(1-carboxyvinyl)-D-glucosamine + Orthophosphate (R00660, EC 2.5.1.7). Catalysed by UDP-N-acetylglucosamine 1-carboxyvinyltransferase: murA (CLB_3647).
Step 6: UDP-N-acetyl-3-(1-carboxyvinyl)-D-glucosamine => UDP-N-acetylmuramate. UDP-N-acetylmuramate + NAD+ <=> UDP-N-acetyl-3-(1-carboxyvinyl)-D-glucosamine + NADH + H+ (R03191, EC 1.3.1.98). Catalysed by UDP-N-acetylmuramate dehydrogenase: murB (CLB_3434). Alternatively: UDP-N-acetylmuramate + NADP+ <=> UDP-N-acetyl-3-(1-carboxyvinyl)-D-glucosamine + NADPH + H+ (R03192, EC 1.3.1.98). Catalysed by UDP-N-acetylmuramate dehydrogenase: murB.

[UDP-Glc biosynthesis, Glc => UDP-Glc (module M00549, complete in this genome)]
Step 1: alpha-D-Glucose => alpha-D-Glucose 6-phosphate. ATP + alpha-D-Glucose <=> ADP + alpha-D-Glucose 6-phosphate (R01786, EC 2.7.1.2). Catalysed by glucokinase: CLB_1622.
Step 2: alpha-D-Glucose 6-phosphate => D-Glucose 1-phosphate. D-Glucose 1-phosphate <=> alpha-D-Glucose 6-phosphate (R00959, EC 5.4.2.2). Catalysed by phosphoglucomutase: CLB_3145, CLB_3712.
Step 3: D-Glucose 1-phosphate => UDP-glucose. UTP + D-Glucose 1-phosphate <=> Diphosphate + UDP-glucose (R00289, EC 2.7.7.9). Catalysed by UTP--glucose-1-phosphate uridylyltransferase: galU (CLB_3143).

[UDP-Galf biosynthesis, UDP-Glc => UDP-Galf (module M01004, complete in this genome)]
Step 1: UDP-glucose <=> UDP-alpha-D-galactose (R00291, EC 5.1.3.2). Catalysed by UDP-glucose 4-epimerase: CLB_2038, CLB_2620, galE (CLB_2720).
Step 2: UDP-alpha-D-galactose <=> UDP-alpha-D-galactofuranose (R00505, EC 5.4.99.9). Catalysed by UDP-galactopyranose mutase: glf (CLB_2626).

[dTDP-L-Rha biosynthesis, Glc-1P => dTDP-L-Rha (module M00793, partly present)]
Step 1: D-Glucose 1-phosphate => dTDP-glucose. dTTP + D-Glucose 1-phosphate <=> Diphosphate + dTDP-glucose (R02328, EC 2.7.7.24). Catalysed by glucose-1-phosphate thymidylyltransferase: CLB_1994.
Step 2: dTDP-glucose => dTDP-4-oxo-6-deoxy-D-glucose. dTDP-glucose <=> dTDP-4-oxo-6-deoxy-D-glucose + H2O (R06513, EC 4.2.1.46). Catalysed by dTDP-glucose 4,6-dehydratase: rfbB (CLB_1995).
Step 3: dTDP-4-oxo-6-deoxy-D-glucose <=> dTDP-4-dehydro-beta-L-rhamnose (R06514, EC 5.1.3.13). Catalysed by dTDP-4-dehydrorhamnose 3,5-epimerase: rfbC (CLB_2656).
Step 4: dTDP-4-dehydro-beta-L-rhamnose => dTDP-L-rhamnose. Reaction R02777. No gene is listed for this step.

[UDP-ManNAc3NAcA biosynthesis, UDP-GlcNAc => UDP-ManNAc3NAcA (module M01035, partly present)]
Step 1: UDP-N-acetyl-alpha-D-glucosamine => UDP-N-acetyl-2-amino-2-deoxy-D-glucuronate. UDP-N-acetyl-alpha-D-glucosamine + 2 NAD+ + H2O <=> UDP-N-acetyl-2-amino-2-deoxy-D-glucuronate + 2 NADH + 2 H+ (R00421, EC 1.1.1.136). Catalysed by UDP-N-acetyl-D-glucosamine dehydrogenase: CLB_3137.
Step 2: UDP-N-acetyl-2-amino-2-deoxy-D-glucuronate => UDP-2-acetamido-2-deoxy-alpha-D-ribo-hex-3-uluronate. UDP-N-acetyl-2-amino-2-deoxy-D-glucuronate + NAD+ <=> UDP-2-acetamido-2-deoxy-alpha-D-ribo-hex-3-uluronate + NADH + H+ (R10140, EC 1.1.1.335). Catalysed by UDP-N-acetyl-2-amino-2-deoxyglucuronate dehydrogenase: CLB_3136.
Step 3: UDP-2-acetamido-2-deoxy-alpha-D-ribo-hex-3-uluronate => UDP-2-acetamido-3-amino-2,3-dideoxy-alpha-D-glucuronate. Reaction R10141. No gene is listed for this step.
Step 4: UDP-2-acetamido-3-amino-2,3-dideoxy-alpha-D-glucuronate => UDP-2,3-diacetamido-2,3-dideoxy-alpha-D-glucuronate. Reaction R10100. No gene is listed for this step.
Step 5: UDP-2,3-diacetamido-2,3-dideoxy-alpha-D-glucuronate <=> UDP-2,3-diacetamido-2,3-dideoxy-alpha-D-mannuronate (R09600, EC 5.1.3.23). Catalysed by UDP-GlcNAc3NAcA epimerase: CLB_3129.

[GDP-Man biosynthesis, Fru-6P => GDP-Man (module M01000, partly present)]
Step 1: D-Fructose 6-phosphate <=> D-Mannose 6-phosphate. D-Mannose 6-phosphate <=> D-Fructose 6-phosphate (R00772, EC 5.3.1.8). Catalysed by mannose-6-phosphate isomerase: manA (CLB_0437).
Step 2: D-Mannose 6-phosphate => D-Mannose 1-phosphate. Reaction R01818. No gene is listed for this step.
Step 3: D-Mannose 1-phosphate => GDP-mannose. GTP + D-Mannose 1-phosphate <=> Diphosphate + GDP-mannose (R00885, EC 2.7.7.13). Catalysed by mannose-1-phosphate guanylyltransferase: CLB_0138.

[Further reactions]
  2,4-Bis(acetamido)-2,4,6-trideoxy-beta-L-altropyranose => Pseudaminic acid. 2,4-Bis(acetamido)-2,4,6-trideoxy-beta-L-altropyranose + Phosphoenolpyruvate + H2O <=> Pseudaminic acid + Orthophosphate (R09841, EC 2.5.1.97). Catalysed by pseudaminic acid synthase: CLB_2661.
  D-Glucose 1-phosphate => CDP-glucose. CTP + D-Glucose 1-phosphate <=> Diphosphate + CDP-glucose (R00956, EC 2.7.7.33). Catalysed by glucose-1-phosphate cytidylyltransferase: rfbF (CLB_2659).
  UDP-N-acetyl-alpha-D-glucosamine <=> UDP-N-acetyl-D-mannosamine (R00420, EC 5.1.3.14). Catalysed by UDP-N-acetylglucosamine 2-epimerase (non-hydrolysing): mnaA (CLB_0184).
  alpha-D-Glucose 6-phosphate <=> D-Fructose 6-phosphate (R13199, EC 5.3.1.9). Catalysed by glucose-6-phosphate isomerase: pgi (CLB_3335).
  UDP-L-arabinose <=> UDP-L-arabinofuranose (R09009, EC 5.4.99.9). Catalysed by UDP-galactopyranose mutase: glf.

[Modules complete in this genome]
  UDP-Glc biosynthesis, Glc => UDP-Glc (M00549)
  UDP-GlcNAc biosynthesis, prokaryotes, Fru-6P => UDP-GlcNAc (M00909)
  UDP-MurNAc biosynthesis, Fru-6P => UDP-MurNAc (M00995)
  UDP-Galf biosynthesis, UDP-Glc => UDP-Galf (M01004)
